3-chlorocatechol degradation II (ortho) in an organism or community that the file does not name
Subsystem of ccme_p (ZOROLOLO/Chroococcidiopsis_GEM), a genome-scale metabolic model of an organism or community that the file does not name. It holds 13 reactions and 4 genes.

- H2O + 4-Carboxymethylenebut-2-en-4-olide → H+ + Maleylacetate in the cytosol. 4-Carboxymethylenebut-2-en-4-olide lactonohydrolase (EC 3.1.1.45), encoded by NZ_CP083761_1_1116.
- H+ + NADH + Maleylacetate → NAD + 3-Oxoadipate in the cytosol. 3-oxoadipate:NAD+ oxidoreductase (EC 1.3.1.32), encoded by NZ_CP083761_1_3811 or NZ_CP083761_1_3982 or NZ_CP083761_1_847.
- H+ + NADPH + Maleylacetate → NADP + 3-Oxoadipate in the cytosol. 3-oxoadipate:NADP+ oxidoreductase (EC 1.3.1.32), encoded by NZ_CP083761_1_3811 or NZ_CP083761_1_3982 or NZ_CP083761_1_847.
- H2O + 5-Fluoromuconolactone ⇌ 2 H+ + Maleylacetate + F- in the cytosol. 5-fluoromuconolactone lactonohydrolase (EC 3.1.1.45), encoded by NZ_CP083761_1_1116.
- H2O + 4-Fluoromuconolactone ⇌ 2 H+ + Maleylacetate + F- in the cytosol. 4-fluoromuconolactone lactonohydrolase (EC 3.1.1.45), encoded by NZ_CP083761_1_1116.
- H2O + Protoanemonin → H+ + cis-Acetylacrylate in the cytosol. Protoanemonin lactonohydrolase (EC 3.1.1.45), encoded by NZ_CP083761_1_1116.
- H2O + cis-2-Chlorodienelactone → H+ + 2-Chloromaleylacetate in the cytosol. rxn03801 (EC 3.1.1.45), encoded by NZ_CP083761_1_1116.
- H2O + 2,5-Dichloro-carboxymethylenebut-2-en-4-olide → H+ + 2,5-Dichloro-4-oxohex-2-enedioate in the cytosol. 4-carboxymethylenebut-2-en-4-olide lactonohydrolase (EC 3.1.1.45), encoded by NZ_CP083761_1_1116.
- H2O + trans-4-Carboxymethylenebut-2-en-4-olide → H+ + Maleylacetate in the cytosol. 4-carboxymethylenebut-2-en-4-olide lactonohydrolase (EC 3.1.1.45), encoded by NZ_CP083761_1_1116.
- H2O + 2,3,5-Trichlorodienelactone → H+ + 2,3,5-Trichloromaleylacetate in the cytosol. 2,3,5-trichlorodienelactone lactonohydrolase (EC 3.1.1.45), encoded by NZ_CP083761_1_1116.
- H2O + 3-Chloro-2-methyldienelactone → H+ + 3-Chloro-2-methylmaleylacetate in the cytosol. dienelactone hydrolase (EC 3.1.1.45), encoded by NZ_CP083761_1_1116.
- H2O + 2-Chloro-5-methyl-cis-dienelactone → H+ + 2-Chloro-5-methylmaleylacetate in the cytosol. dienelactone hydrolase (EC 3.1.1.45), encoded by NZ_CP083761_1_1116.
- H+ + NADH + 5-Methylmaleylacetate → NAD + 2-Methyl-3-oxoadipate in the cytosol. maleylacetate reductase (EC 1.3.1.32), encoded by NZ_CP083761_1_3811 or NZ_CP083761_1_3982 or NZ_CP083761_1_847.